One subsystem of KBase model GCF_000696485.1, a genome-scale metabolic model of Halomonas campaniensis: 106 reactions and 21 genes.
The model file names no subsystems; reactions are grouped by the subsystem or pathway that their identifiers have in BiGG, VMH, KEGG or MetaCyc, so a group may be only a fragment of its pathway.

reaction | equation | compartment | EC | gene rule | PMID
Lysophospholipase L1 (2-acylglycerophosphoethanolamine, n-C16:1) (periplasm) | H2O + 1-Acyl-sn-glycero-3-phosphoethanolamine hexadec-9-enoyl ⇌ H+ + Glycerophosphoethanolamine + hexadecenoate | cytosol | 3.1.1.5 | FF32_RS05290 | -
Lysophospholipase L2 (2-acylglycerophosphoethanolamine, n-C12:0) | H2O + 2-Acyl-sn-glycero-3-phosphoethanolamine dodecanoyl ⇌ H+ + Glycerophosphoethanolamine + ddca | cytosol | 3.1.1.5 | FF32_RS05290 | -
Lysophospholipase L1 (2-acylglycerophosphoethanolamine, n-C18:1) (periplasm) | H2O + L-2-Lysophosphatidylethanolamine ⇌ H+ + Glycerophosphoethanolamine + octadecenoate | cytosol | 3.1.1.5 | FF32_RS05290 | -
Lysophospholipase L2 (2-acylglycerophosphoethanolamine, n-C16:0) | H2O + 2-Acyl-sn-glycero-3-phosphoethanolamine (n-C16:0) ⇌ H+ + Palmitate + Glycerophosphoethanolamine | cytosol | 3.1.1.5 | FF32_RS05290 | -
Lysophospholipase L1 (2-acylglycerophosphotidate, n-C16:0) (periplasm) | H2O + 1-hexadecanoyl-sn-glycerol 3-phosphate ⇌ 2 H+ + Glycerol-3-phosphate + Palmitate | cytosol | 3.1.1.5 | FF32_RS05290 | -
Lysophospholipase L2 (2-acylglycerophosphotidate, n-C12:0) | H2O + 2-dodecanoyl-sn-glycerol 3-phosphate ⇌ 2 H+ + Glycerol-3-phosphate + ddca | cytosol | 3.1.1.5 | FF32_RS05290 | -
Lysophospholipase L1 (2-acylglycerophosphotidate, n-C12:0) (periplasm) | H2O + 1-dodecanoyl-sn-glycerol 3-phosphate ⇌ H+ + Glycerol-3-phosphate + ddca | cytosol | 3.1.1.5 | FF32_RS05290 | -
Lysophospholipase L2 (2-acylglycerophosphotidate, n-C18:1) | H2O + 2-octadec-11-enoyl-sn-glycerol 3-phosphate ⇌ 2 H+ + Glycerol-3-phosphate + octadecenoate | cytosol | 3.1.1.5 | FF32_RS05290 | -
Lysophospholipase L1 (2-acylglycerophosphotidate, n-C18:1) (periplasm) | H2O + 1-octadec-11-enoyl-sn-glycerol 3-phosphate ⇌ 2 H+ + Glycerol-3-phosphate + octadecenoate | cytosol | 3.1.1.5 | FF32_RS05290 | -
sn-Glycerol-3-phosphate:NADP+ 2-oxidoreductase | NADP + Glycerol-3-phosphate ⇌ NADPH + H+ + Glycerone-phosphate | cytosol | 1.1.1.94 | FF32_RS17265 | -
sn-Glycerol-3-phosphate:NAD+ 2-oxidoreductase | NAD + Glycerol-3-phosphate ⇌ NADH + H+ + Glycerone-phosphate | cytosol | 1.1.1.8, 1.1.1.94 | FF32_RS17265 | -
sn-Glycerol-3-phosphate:(acceptor) 2-oxidoreductase | FAD + H+ + Glycerol-3-phosphate ⇌ Glycerone-phosphate + FADH2 | cytosol | 1.1.5.3, 1.1.99.5 | FF32_RS16165 | -
glycerol-3-phosphate acyltransferase (C18:0) | H+ + Glycerol-3-phosphate + Octadecanoyl-ACP → ACP + 1-octadecanoyl-sn-glycerol 3-phosphate | cytosol | 2.3.1.15 | FF32_RS01475 and FF32_RS16825 | -
Lysophospholipase L1 (2-acylglycerophosphotidate, n-C18:0) (periplasm) | H2O + 1-octadecanoyl-sn-glycerol 3-phosphate ⇌ H+ + Glycerol-3-phosphate + ocdca | cytosol | 3.1.1.5 | FF32_RS05290 | -
Phosphatidylglycerol synthase (n-C16:0) | Glycerol-3-phosphate + CDP-1,2-dihexadecanoylglycerol ⇌ CMP + Phosphatidylglycerophosphate dihexadecanoyl | cytosol | 2.7.8.5 | FF32_RS11840 | -
phosphatidylglycerol phosphate phosphatase (n-C16:0) | H2O + Phosphatidylglycerophosphate dihexadecanoyl → Phosphate + H+ + Phosphatidylglycerol dihexadecanoyl | cytosol | 3.1.3.27 | FF32_RS01090 and FF32_RS18240 | -
Phosphatidylglycerol synthase (n-C18:1) | Glycerol-3-phosphate + CDP-1,2-dioctadec-11-enoylglycerol ⇌ CMP + Phosphatidylglycerophosphate dioctadec-11-enoyl | cytosol | 2.7.8.5 | FF32_RS11840 | -
phosphatidylglycerol phosphate phosphatase (n-C18:1) | H2O + Phosphatidylglycerophosphate dioctadec-11-enoyl → Phosphate + H+ + Phosphatidylglycerol dioctadec-11-enoyl | cytosol | 3.1.3.27 | FF32_RS01090 and FF32_RS18240 | -
Lysophospholipase L2 (2-acylglycerophosphotidate, n-C18:0) | H2O + 2-octadecanoyl-sn-glycerol 3-phosphate ⇌ 2 H+ + Glycerol-3-phosphate + ocdca | cytosol | 3.1.1.5 | FF32_RS05290 | -
Lysophospholipase L2 (2-acylglycerophosphotidate, n-C16:1) | H2O + 2-hexadec-9-enoyl-sn-glycerol 3-phosphate ⇌ 2 H+ + Glycerol-3-phosphate + hexadecenoate | cytosol | 3.1.1.5 | FF32_RS05290 | -
glycerol-3-phosphate acyltransferase (C12:0) | Glycerol-3-phosphate + Dodecanoyl-ACP → ACP + 1-dodecanoyl-sn-glycerol 3-phosphate | cytosol | 2.3.1.15 | FF32_RS01475 and FF32_RS16825 | -
1-tetradecanoyl-sn-glycerol 3-phosphate O-acyltransferase (n-C12:0) | H+ + Dodecanoyl-ACP + 1-dodecanoyl-sn-glycerol 3-phosphate → ACP + 1,2-didodecanoyl-sn-glycerol 3-phosphate | cytosol | 2.3.1.51 | FF32_RS06790 | -
CDP-diacylglycerol synthetase (n-C12:0) | CTP + 1,2-didodecanoyl-sn-glycerol 3-phosphate ⇌ PPi + H+ + CDP-1,2-didodecanoylglycerol | cytosol | 2.7.7.41 | FF32_RS08600 | -
Phosphatidylserine syntase (n-C12:0) | L-Serine + CDP-1,2-didodecanoylglycerol → CMP + 2 H+ + phosphatidylserine didodecanoyl | cytosol | 2.7.8.8 | FF32_RS02930 | -
Phosphatidylserine decarboxylase (n-C12:0) | 2 H+ + phosphatidylserine didodecanoyl ⇌ CO2 + phosphatidylethanolamine didodecanoyl | cytosol | 4.1.1.65 | FF32_RS17395 | -
Phosphatidylglycerol synthase (n-C12:0) | Glycerol-3-phosphate + CDP-1,2-didodecanoylglycerol ⇌ CMP + Phosphatidylglycerophosphate didodecanoyl | cytosol | 2.7.8.5 | FF32_RS11840 | -
phosphatidylglycerol phosphate phosphatase (n-C14:0) | H2O + Phosphatidylglycerophosphate didodecanoyl → Phosphate + H+ + Phosphatidylglycerol didodecanoyl | cytosol | 3.1.3.27 | FF32_RS01090 and FF32_RS18240 | -
diacylglycerol kinase (n-C12:0) | ATP + 1,2-Diacyl-sn-glycerol didodecanoyl ⇌ ADP + 1,2-didodecanoyl-sn-glycerol 3-phosphate | cytosol | 2.7.1.107 | FF32_RS10805 and FF32_RS02620 | -
Phosphatidylglycerol synthase (n-C18:0) | Glycerol-3-phosphate + CDP-1,2-dioctadecanoylglycerol ⇌ CMP + Phosphatidylglycerophosphate dioctadecanoyl | cytosol | 2.7.8.5 | FF32_RS11840 | -
phosphatidylglycerol phosphate phosphatase (n-C18:0) | H2O + Phosphatidylglycerophosphate dioctadecanoyl → Phosphate + H+ + Phosphatidylglycerol dioctadecanoyl | cytosol | 3.1.3.27 | FF32_RS01090 and FF32_RS18240 | -
Lysophospholipase L2 (2-acylglycerophosphotidate, n-C16:0) | H2O + 2-hexadecanoyl-sn-glycerol 3-phosphate ⇌ 2 H+ + Glycerol-3-phosphate + Palmitate | cytosol | 3.1.1.5 | FF32_RS05290 | -
glycerol-3-phosphate acyltransferase (C14:0) | Glycerol-3-phosphate + Myristoyl-ACP → ACP + 1-tetradecanoyl-sn-glycerol 3-phosphate | cytosol | 2.3.1.15 | FF32_RS01475 and FF32_RS16825 | -
1-tetradecanoyl-sn-glycerol 3-phosphate O-acyltransferase (n-C14:0) | H+ + Myristoyl-ACP + 1-tetradecanoyl-sn-glycerol 3-phosphate → ACP + 1,2-ditetradecanoyl-sn-glycerol 3-phosphate | cytosol | 2.3.1.51 | FF32_RS06790 | -
CDP-diacylglycerol synthetase (n-C14:0) | CTP + 1,2-ditetradecanoyl-sn-glycerol 3-phosphate ⇌ PPi + H+ + CDP-1,2-ditetradecanoylglycerol | cytosol | 2.7.7.41 | FF32_RS08600 | -
Phosphatidylserine syntase (n-C14:0) | L-Serine + CDP-1,2-ditetradecanoylglycerol → CMP + 2 H+ + phosphatidylserine ditetradecanoyl | cytosol | 2.7.8.8 | FF32_RS02930 | -
Phosphatidylserine decarboxylase (n-C14:0) | 2 H+ + phosphatidylserine ditetradecanoyl ⇌ CO2 + phosphatidylethanolamine ditetradecanoyl | cytosol | 4.1.1.65 | FF32_RS17395 | -
Phosphatidylglycerol synthase (n-C14:0) | Glycerol-3-phosphate + CDP-1,2-ditetradecanoylglycerol ⇌ CMP + Phosphatidylglycerophosphate ditetradecanoyl | cytosol | 2.7.8.5 | FF32_RS11840 | -
phosphatidylglycerol phosphate phosphatase (n-C14:0) | H2O + Phosphatidylglycerophosphate ditetradecanoyl → Phosphate + H+ + Phosphatidylglycerol ditetradecanoyl | cytosol | 3.1.3.27 | FF32_RS01090 and FF32_RS18240 | -
diacylglycerol kinase (n-C14:0) | ATP + 1,2-Diacyl-sn-glycerol ditetradecanoyl ⇌ ADP + 1,2-ditetradecanoyl-sn-glycerol 3-phosphate | cytosol | 2.7.1.107 | FF32_RS10805 and FF32_RS02620 | -
Lysophospholipase L1 (2-acylglycerophosphotidate, n-C14:0) (periplasm) | H2O + 1-tetradecanoyl-sn-glycerol 3-phosphate ⇌ H+ + Glycerol-3-phosphate + Myristic acid | cytosol | 3.1.1.5 | FF32_RS05290 | -
glycerol-3-phosphate acyltransferase (C18:1) | 2 H+ + Glycerol-3-phosphate + Octadecenoyl-ACP → ACP + 1-octadec-11-enoyl-sn-glycerol 3-phosphate | cytosol | 2.3.1.15 | FF32_RS16825 and FF32_RS01475 | -
1-octadec-7-enoyl-sn-glycerol 3-phosphate O-acyltransferase (n-C18:1) | H+ + Octadecenoyl-ACP + 1-octadec-11-enoyl-sn-glycerol 3-phosphate → ACP + 1,2-dioctadec-11-enoyl-sn-glycerol 3-phosphate | cytosol | 2.3.1.51 | FF32_RS06790 | -
diacylglycerol kinase (n-C18:1) | ATP + 1,2-Diacyl-sn-glycerol dioctadec-11-enoyl ⇌ ADP + 1,2-dioctadec-11-enoyl-sn-glycerol 3-phosphate | cytosol | 2.7.1.107 | FF32_RS10805 and FF32_RS02620 | -
CDP-diacylglycerol synthetase (n-C18:1) | CTP + 1,2-dioctadec-11-enoyl-sn-glycerol 3-phosphate ⇌ PPi + H+ + CDP-1,2-dioctadec-11-enoylglycerol | cytosol | 2.7.7.41 | FF32_RS08600 | -
Phosphatidylserine syntase (n-C18:1) | L-Serine + CDP-1,2-dioctadec-11-enoylglycerol → CMP + 2 H+ + phosphatidylserine dioctadec-11-enoyl | cytosol | 2.7.8.8 | FF32_RS02930 | -
Phosphatidylserine decarboxylase (n-C18:1) | 2 H+ + phosphatidylserine dioctadec-11-enoyl ⇌ CO2 + phosphatidylethanolamine dioctadec-11-enoyl | cytosol | 4.1.1.65 | FF32_RS17395 | -
Phosphatidylglycerol synthase (n-C14:1) | Glycerol-3-phosphate + CDP-1,2-ditetradec-7-enoylglycerol ⇌ CMP + Phosphatidylglycerophosphate ditetradec-7-enoyl | cytosol | 2.7.8.5 | FF32_RS11840 | -
phosphatidylglycerol phosphate phosphatase (n-C14:1) | H2O + Phosphatidylglycerophosphate ditetradec-7-enoyl → Phosphate + H+ + Phosphatidylglycerol ditetradec-7-enoyl | cytosol | 3.1.3.27 | FF32_RS01090 and FF32_RS18240 | -
CTP:sn-glycerol-3-phosphate cytidylyltransferase | CTP + Glycerol-3-phosphate ⇌ PPi + CDPglycerol | cytosol | 2.7.7.39 | FF32_RS15895 | -
Lysophospholipase L2 (2-acylglycerophosphotidate, n-C14:0) | H2O + 2-tetradecanoyl-sn-glycerol 3-phosphate ⇌ 2 H+ + Glycerol-3-phosphate + Myristic acid | cytosol | 3.1.1.5 | FF32_RS05290 | -
glycerol-3-phosphate acyltransferase (C14:1) | 2 H+ + Glycerol-3-phosphate + Tetradecenoyl-ACP → ACP + 1-tetradec-7-enoyl-sn-glycerol 3-phosphate | cytosol | 2.3.1.15 | FF32_RS01475 and FF32_RS16825 | -
Lysophospholipase L1 (2-acylglycerophosphotidate, n-C14:1) (periplasm) | H2O + 1-tetradec-7-enoyl-sn-glycerol 3-phosphate → 2 H+ + Glycerol-3-phosphate + tetradecenoate | cytosol | 3.1.1.5 | FF32_RS05290 | -
glycerol-3-phosphate acyltransferase (C16:1) | 2 H+ + Glycerol-3-phosphate + Hexadecenoyl-ACP → ACP + 1-hexadec-9-enoyl-sn-glycerol 3-phosphate | cytosol | 2.3.1.15 | FF32_RS01475 and FF32_RS16825 | -
1-hexadec-7-enoyl-sn-glycerol 3-phosphate O-acyltransferase (n-C16:1) | H+ + Hexadecenoyl-ACP + 1-hexadec-9-enoyl-sn-glycerol 3-phosphate → ACP + 1,2-dihexadec-9-enoyl-sn-glycerol 3-phosphate | cytosol | 2.3.1.51 | FF32_RS06790 | -
CDP-diacylglycerol synthetase (n-C16:1) | CTP + 1,2-dihexadec-9-enoyl-sn-glycerol 3-phosphate ⇌ PPi + H+ + CDP-1,2-dihexadec-9-enoylglycerol | cytosol | 2.7.7.41 | FF32_RS08600 | -
Phosphatidylserine syntase (n-C16:1) | L-Serine + CDP-1,2-dihexadec-9-enoylglycerol → CMP + 2 H+ + phosphatidylserine dihexadec-9-enoyl | cytosol | 2.7.8.8 | FF32_RS02930 | -
Phosphatidylserine decarboxylase (n-C16:1) | 2 H+ + phosphatidylserine dihexadec-9-enoyl ⇌ CO2 + phosphatidylethanolamine dihexadec-9enoyl | cytosol | 4.1.1.65 | FF32_RS17395 | -
Phosphatidylglycerol synthase (n-C16:1) | Glycerol-3-phosphate + CDP-1,2-dihexadec-9-enoylglycerol ⇌ CMP + Phosphatidylglycerophosphate dihexadec-9-enoyl | cytosol | 2.7.8.5 | FF32_RS11840 | -
phosphatidylglycerol phosphate phosphatase (n-C16:1) | H2O + Phosphatidylglycerophosphate dihexadec-9-enoyl → Phosphate + H+ + Phosphatidylglycerol dihexadec-9-enoyl | cytosol | 3.1.3.27 | FF32_RS01090 and FF32_RS18240 | -
diacylglycerol kinase (n-C16:1) | ATP + 1,2-Diacyl-sn-glycerol dihexadec-9-enoyl ⇌ ADP + 1,2-dihexadec-9-enoyl-sn-glycerol 3-phosphate | cytosol | 2.7.1.107 | FF32_RS10805 and FF32_RS02620 | -
Lysophospholipase L1 (2-acylglycerophosphotidate, n-C16:1) (periplasm) | H2O + 1-hexadec-9-enoyl-sn-glycerol 3-phosphate ⇌ 2 H+ + Glycerol-3-phosphate + hexadecenoate | cytosol | 3.1.1.5 | FF32_RS05290 | -
glycerol-3-phosphate acyltransferase (C16:0) | 2 H+ + Glycerol-3-phosphate + Palmitoyl-ACP → ACP + 1-hexadecanoyl-sn-glycerol 3-phosphate | cytosol | 2.3.1.15 | FF32_RS01475 and FF32_RS16825 | -
1-hexadecanoyl-sn-glycerol 3-phosphate O-acyltransferase (n-C16:0) | H+ + Palmitoyl-ACP + 1-hexadecanoyl-sn-glycerol 3-phosphate → ACP + 1,2-dihexadecanoyl-sn-glycerol 3-phosphate | cytosol | 2.3.1.51 | FF32_RS06790 | -
diacylglycerol kinase (n-C16:0) | ATP + 1,2-Diacyl-sn-glycerol dihexadecanoyl ⇌ ADP + 1,2-dihexadecanoyl-sn-glycerol 3-phosphate | cytosol | 2.7.1.107 | FF32_RS10805 and FF32_RS02620 | -
CDP-diacylglycerol synthetase (n-C16:0) | CTP + 1,2-dihexadecanoyl-sn-glycerol 3-phosphate ⇌ PPi + H+ + CDP-1,2-dihexadecanoylglycerol | cytosol | 2.7.7.41 | FF32_RS08600 | -
Phosphatidylserine syntase (n-C16:0) | L-Serine + CDP-1,2-dihexadecanoylglycerol → CMP + 2 H+ + phosphatidylserine dihexadecanoyl | cytosol | 2.7.8.8 | FF32_RS02930 | -
Phosphatidylserine decarboxylase (n-C16:0) | 2 H+ + phosphatidylserine dihexadecanoyl ⇌ CO2 + phosphatidylethanolamine dihexadecanoyl | cytosol | 4.1.1.65 | FF32_RS17395 | -
Lysophospholipase L1 (2-acylglycerophosphoglycerol, n-C16:1) (periplasm) | H2O + 1-Acyl-sn-glycero-3-phosphoglycerol hexadec-9-enoyl ⇌ H+ + Glycerophosphoglycerol + hexadecenoate | cytosol | 3.1.1.5 | FF32_RS05290 | -
Glycerophosphodiester phosphodiesterase (Glycerophosphoglycerol) | H2O + Glycerophosphoglycerol → H+ + Glycerol-3-phosphate + Glycerol | cytosol | 3.1.4.46 | FF32_RS00685 and FF32_RS13880 and FF32_RS16190 and FF32_RS05285 | -
Lysophospholipase L2 (2-acylglycerophosphoglycerol, n-C12:0) | H2O + 2-Acyl-sn-glycero-3-phosphoglycerol dodecanoyl ⇌ H+ + ddca + Glycerophosphoglycerol | cytosol | 3.1.1.5 | FF32_RS05290 | -
Lysophospholipase L1 (2-acylglycerophosphoethanolamine, n-C12:0) (periplasm) | H2O + 1-Acyl-sn-glycero-3-phosphoethanolamine dodecanoyl ⇌ H+ + Glycerophosphoethanolamine + ddca | cytosol | 3.1.1.5 | FF32_RS05290 | -
Lysophospholipase L2 (2-acylglycerophosphoethanolamine, n-C18:1) | H2O + 2-Acyl-sn-glycero-3-phosphoethanolamine octadec-11-enoyl ⇌ H+ + Glycerophosphoethanolamine + octadecenoate | cytosol | 3.1.1.5 | FF32_RS05290 | -
Lysophospholipase L2 (2-acylglycerophosphoethanolamine, n-C14:0) | H2O + 2-Acyl-sn-glycero-3-phosphoethanolamine tetradecanoyl ⇌ H+ + Glycerophosphoethanolamine + Myristic acid | cytosol | 3.1.1.5 | FF32_RS05290 | -
Lysophospholipase L2 (2-acylglycerophosphoethanolamine, n-C18:0) | H2O + 2-Acyl-sn-glycero-3-phosphoethanolamine (n-C18:0) ⇌ H+ + Glycerophosphoethanolamine + ocdca | cytosol | 3.1.1.5 | FF32_RS05290 | -
Lysophospholipase L1 (2-acylglycerophosphoethanolamine, n-C14:0) (periplasm) | H2O + 1-Acyl-sn-glycero-3-phosphoethanolamine tetradecanoyl ⇌ H+ + Glycerophosphoethanolamine + Myristic acid | cytosol | 3.1.1.5 | FF32_RS05290 | -
sn-Glycero-3-phosphoethanolamine glycerophosphohydrolase | H2O + Glycerophosphoethanolamine → H+ + Glycerol-3-phosphate + Aminoethanol | cytosol | 3.1.4.2, 3.1.4.46 | FF32_RS00685 and FF32_RS13880 and FF32_RS16190 and FF32_RS05285 | -
ethanolamine ammonia-lyase (acetaldehyde-forming) | Aminoethanol → NH3 + Acetaldehyde | cytosol | 4.3.1.7 | FF32_RS08905 or FF32_RS08910 | -
Lysophospholipase L1 (2-acylglycerophosphoethanolamine, n-C16:0) (periplasm) | H2O + 1-Acyl-sn-glycero-3-phosphoethanolamine hexadecanoyl ⇌ H+ + Palmitate + Glycerophosphoethanolamine | cytosol | 3.1.1.5 | FF32_RS05290 | -
Lysophospholipase L1 (2-acylglycerophosphoglycerol, n-C16:0) (periplasm) | H2O + 1-Acyl-sn-glycero-3-phosphoglycerol hexadecanoyl ⇌ H+ + Palmitate + Glycerophosphoglycerol | cytosol | 3.1.1.5 | FF32_RS05290 | -
Lysophospholipase L2 (2-acylglycerophosphoglycerol, n-C16:0) | H2O + 2-Acyl-sn-glycero-3-phosphoglycerol hexadecanoyl ⇌ H+ + Palmitate + Glycerophosphoglycerol | cytosol | 3.1.1.5 | FF32_RS05290 | -
Lysophospholipase L1 (2-acylglycerophosphoglycerol, n-C18:0) (periplasm) | H2O + 1-Acyl-sn-glycero-3-phosphoglycerol octadecanoyl ⇌ H+ + ocdca + Glycerophosphoglycerol | cytosol | 3.1.1.5 | FF32_RS05290 | -
Lysophospholipase L2 (2-acylglycerophosphoglycerol, n-C18:0) | H2O + 2-Acyl-sn-glycero-3-phosphoglycerol octadecanoyl ⇌ H+ + ocdca + Glycerophosphoglycerol | cytosol | 3.1.1.5 | FF32_RS05290 | -
Lysophospholipase L1 (2-acylglycerophosphoglycerol, n-C14:1) (periplasm) | H2O + 1-Acyl-sn-glycero-3-phosphoglycerol tetradec-7-enoyl ⇌ H+ + Glycerophosphoglycerol + tetradecenoate | cytosol | 3.1.1.5 | FF32_RS05290 | -
Lysophospholipase L2 (2-acylglycerophosphoglycerol, n-C14:0) | H2O + 2-Acyl-sn-glycero-3-phosphoglycerol tetradecanoyl ⇌ H+ + Glycerophosphoglycerol + Myristic acid | cytosol | 3.1.1.5 | FF32_RS05290 | -
Lysophospholipase L2 (2-acylglycerophosphoglycerol, n-C18:1) | H2O + 2-Acyl-sn-glycero-3-phosphoglycerol octadec-11-enoyl ⇌ H+ + Glycerophosphoglycerol + octadecenoate | cytosol | 3.1.1.5 | FF32_RS05290 | -
Lysophospholipase L1 (2-acylglycerophosphoglycerol, n-C12:0) (periplasm) | H2O + 1-Acyl-sn-glycero-3-phosphoglycerol dodecanoyl ⇌ H+ + ddca + Glycerophosphoglycerol | cytosol | 3.1.1.5 | FF32_RS05290 | -
Lysophospholipase L1 (2-acylglycerophosphoglycerol, n-C14:0) (periplasm) | H2O + 1-Acyl-sn-glycero-3-phosphoglycerol tetradecanoyl ⇌ H+ + Glycerophosphoglycerol + Myristic acid | cytosol | 3.1.1.5 | FF32_RS05290 | -
Lysophospholipase L1 (2-acylglycerophosphoglycerol, n-C18:1) (periplasm) | H2O + 1-Acyl-sn-glycero-3-phosphoglycerol octadec-11-enoyl ⇌ H+ + Glycerophosphoglycerol + octadecenoate | cytosol | 3.1.1.5 | FF32_RS05290 | -
Lysophospholipase L2 (2-acylglycerophosphoglycerol, n-C16:1) | H2O + 2-Acyl-sn-glycero-3-phosphoglycerol hexadec-9-enoyl ⇌ H+ + Glycerophosphoglycerol + hexadecenoate | cytosol | 3.1.1.5 | FF32_RS05290 | -
Lysophospholipase L2 (2-acylglycerophosphoethanolamine, n-C16:1) | H2O + 2-Acyl-sn-glycero-3-phosphoethanolamine hexadec-9-enoyl ⇌ H+ + Glycerophosphoethanolamine + hexadecenoate | cytosol | 3.1.1.5 | FF32_RS05290 | -
Lysophospholipase L1 (2-acylglycerophosphoethanolamine, n-C14:1) (periplasm) | H2O + 1-Acyl-sn-glycero-3-phosphoethanolamine tetradec-7-enoyl ⇌ H+ + Glycerophosphoethanolamine + tetradecenoate | cytosol | 3.1.1.5 | FF32_RS05290 | -
1-tetradec-7-enoyl-sn-glycerol 3-phosphate O-acyltransferase (n-C14:1) | H+ + Tetradecenoyl-ACP + 1-tetradec-7-enoyl-sn-glycerol 3-phosphate → ACP + 1,2-ditetradec-7-enoyl-sn-glycerol 3-phosphate | cytosol | 2.3.1.51 | FF32_RS06790 | -
diacylglycerol kinase (n-C14:1) | ATP + 1,2-Diacyl-sn-glycerol ditetradec-7-enoyl ⇌ ADP + 1,2-ditetradec-7-enoyl-sn-glycerol 3-phosphate | cytosol | 2.7.1.107 | FF32_RS10805 and FF32_RS02620 | -
CDP-diacylglycerol synthetase (n-C14:1) | CTP + 1,2-ditetradec-7-enoyl-sn-glycerol 3-phosphate ⇌ PPi + H+ + CDP-1,2-ditetradec-7-enoylglycerol | cytosol | 2.7.7.41 | FF32_RS08600 | -
Phosphatidylserine syntase (n-C14:1) | L-Serine + CDP-1,2-ditetradec-7-enoylglycerol → CMP + 2 H+ + phosphatidylserine ditetradec-7-enoyl | cytosol | 2.7.8.8 | FF32_RS02930 | -
Phosphatidylserine decarboxylase (n-C14:1) | 2 H+ + phosphatidylserine ditetradec-7-enoyl ⇌ CO2 + phosphatidylethanolamine ditetradec-7-enoyl | cytosol | 4.1.1.65 | FF32_RS17395 | -
1-octadecanoyl-sn-glycerol 3-phosphate O-acyltransferase (n-C18:0) | 2 H+ + Octadecanoyl-ACP + 1-octadecanoyl-sn-glycerol 3-phosphate → ACP + 1,2-dioctadecanoyl-sn-glycerol 3-phosphate | cytosol | 2.3.1.51 | FF32_RS06790 | -
CDP-diacylglycerol synthetase (n-C18:0) | CTP + 1,2-dioctadecanoyl-sn-glycerol 3-phosphate ⇌ PPi + H+ + CDP-1,2-dioctadecanoylglycerol | cytosol | 2.7.7.41 | FF32_RS08600 | -
Phosphatidylserine syntase (n-C18:0) | L-Serine + CDP-1,2-dioctadecanoylglycerol → CMP + 2 H+ + phosphatidylserine dioctadecanoyl | cytosol | 2.7.8.8 | FF32_RS02930 | -
Phosphatidylserine decarboxylase (n-C18:0) | 2 H+ + phosphatidylserine dioctadecanoyl ⇌ CO2 + phosphatidylethanolamine dioctadecanoyl | cytosol | 4.1.1.65 | FF32_RS17395 | -
diacylglycerol kinase (n-C18:0) | ATP + 1,2-Diacyl-sn-glycerol dioctadecanoyl ⇌ ADP + 1,2-dioctadecanoyl-sn-glycerol 3-phosphate | cytosol | 2.7.1.107 | FF32_RS10805 and FF32_RS02620 | -
sn-Glycero-3-phosphocholine glycerophosphohydrolase | H2O + Glycerophosphocholine → H+ + Glycerol-3-phosphate + Choline | cytosol | 3.1.4.2, 3.1.4.46 | FF32_RS00685 and FF32_RS13880 and FF32_RS16190 and FF32_RS05285 | -
Lysophospholipase L2 (2-acylglycerophosphoglycerol, n-C14:1) | H2O + 2-Acyl-sn-glycero-3-phosphoglycerol tetradec-7-enoyl → H+ + Glycerophosphoglycerol + tetradecenoate | cytosol | 3.1.1.5 | FF32_RS05290 | -
Lysophospholipase L2 (2-acylglycerophosphoethanolamine, n-C14:1) | H2O + 2-Acyl-sn-glycero-3-phosphoethanolamine tetradec-7-enoyl → H+ + Glycerophosphoethanolamine + tetradecenoate | cytosol | 3.1.1.5 | FF32_RS05290 | -
Lysophospholipase L1 (2-acylglycerophosphoethanolamine, n-C18:0) (periplasm) | H2O + H+ + L-2-Lysophosphatidylethanolamine → Glycerophosphoethanolamine + ocdca | cytosol | 3.1.1.5 | FF32_RS05290 | -
Lysophospholipase L2 (2-acylglycerophosphotidate, n-C14:1) | H2O + 2-tetradec-7-enoyl-sn-glycerol 3-phosphate → 2 H+ + Glycerol-3-phosphate + tetradecenoate | cytosol | 3.1.1.5 | FF32_RS05290 | -

Subsystem: Glycerophospholipid metabolism